Pathway: Biosynthesis of secondary metabolites - Opisthocomus hoazin (hoatzin) (part 1 of 2)
KEGG pathway oha01110
Organism: Opisthocomus hoazin (hoatzin) (Eukaryotes > Animals > Birds > other Neoaves)
The steps and any description are KEGG's general ones. This genome's genes are matched to them by orthology.
Class: Pathway map

## Photorespiration (module M00532, partly present)
Step 1: D-Ribulose 1,5-bisphosphate <=> 2-Phosphoglycolate + 3-Phospho-D-glycerate. Reaction R03140. No gene is listed for this step.
Step 2: 2-Phosphoglycolate <=> Glycolate. Reaction R01334. No gene is listed for this step.
Step 3: Glycolate + Oxygen <=> Glyoxylate + Hydrogen peroxide (R00475, EC 1.1.3.15). Catalysed by (S)-2-hydroxy-acid oxidase: HAO2 (104327517), HAO1 (104330720).
Step 4: Hydrogen peroxide <=> Oxygen. 2 Hydrogen peroxide <=> Oxygen + 2 H2O (R00009, EC 1.11.1.6). Catalysed by catalase: CAT (104339407).
Step 5: From the product of step 3: Glyoxylate + L-Glutamate <=> 2-Oxoglutarate + Glycine. Glycine + 2-Oxoglutarate <=> Glyoxylate + L-Glutamate (R00372, EC 2.6.1.44). Catalysed by alanine-glyoxylate transaminase / (R)-3-amino-2-methylpropionate-pyruvate transaminase: AGXT2 (104337752); alanine-glyoxylate transaminase / serine-glyoxylate transaminase / serine-pyruvate transaminase: AGXT (104336893).
- Alternative to step 5: Glyoxylate => Glycine. L-Alanine + Glyoxylate <=> Pyruvate + Glycine (R00369, EC 2.6.1.44). Catalysed by alanine-glyoxylate transaminase / (R)-3-amino-2-methylpropionate-pyruvate transaminase: AGXT2; alanine-glyoxylate transaminase / serine-glyoxylate transaminase / serine-pyruvate transaminase: AGXT.
Step 6: Glycine <=> L-Serine. 5,10-Methylenetetrahydrofolate + Glycine + H2O <=> Tetrahydrofolate + L-Serine (R00945, EC 2.1.2.1). Catalysed by glycine hydroxymethyltransferase: SHMT1 (104327453), SHMT2 (104336184).
Step 7: L-Serine + Glyoxylate <=> Hydroxypyruvate + Glycine (R00588, EC 2.6.1.45). Catalysed by alanine-glyoxylate transaminase / serine-glyoxylate transaminase / serine-pyruvate transaminase: AGXT.
Step 8: Hydroxypyruvate <=> D-Glycerate. D-Glycerate + NAD+ <=> Hydroxypyruvate + NADH + H+ (R01388, EC 1.1.1.81). Catalysed by glyoxylate/hydroxypyruvate reductase: GRHPR (104331734). Alternatively: D-Glycerate + NADP+ <=> Hydroxypyruvate + NADPH + H+ (R01392, EC 1.1.1.79, 1.1.1.81). Catalysed by glyoxylate/hydroxypyruvate reductase: GRHPR.
Step 9: D-Glycerate <=> 3-Phospho-D-glycerate. Reaction R01514. No gene is listed for this step.
Step 10: From the product of step 7: Glycine <=> Ammonia. Glycine + Tetrahydrofolate + NAD+ <=> 5,10-Methylenetetrahydrofolate + Ammonia + CO2 + NADH + H+ (R01221, EC 1.4.1.27). Catalysed by glycine cleavage system P protein (glycine dehydrogenase): GLDC (104330787); dihydrolipoyl dehydrogenase: DLD (104328739); glycine cleavage system H protein: GCSH (104339236).

## Heme biosynthesis, plants and bacteria, glutamate => heme (module M00121, partly present)
Step 1: L-Glutamate <=> L-Glutamyl-tRNA(Glu). tRNA(Glu) + L-Glutamate + ATP <=> L-Glutamyl-tRNA(Glu) + Diphosphate + AMP (R05578, EC 6.1.1.17). Catalysed by glutamyl-tRNA synthetase: EARS2 (104327404); bifunctional glutamyl/prolyl-tRNA synthetase: EPRS1 (104327861).
Step 2: L-Glutamyl-tRNA(Glu) <=> (S)-4-Amino-5-oxopentanoate. Reaction R04109. No gene is listed for this step.
Step 3: (S)-4-Amino-5-oxopentanoate <=> 5-Aminolevulinate. Reaction R02272. No gene is listed for this step.
Step 4: 5-Aminolevulinate <=> Porphobilinogen. 2 5-Aminolevulinate <=> Porphobilinogen + 2 H2O (R00036, EC 4.2.1.24). Catalysed by porphobilinogen synthase: ALAD (104335380).
Step 5: Porphobilinogen <=> Hydroxymethylbilane. 4 Porphobilinogen + H2O <=> Hydroxymethylbilane + 4 Ammonia (R00084, EC 2.5.1.61). Catalysed by hydroxymethylbilane synthase: HMBS (104332837).
Step 6: Hydroxymethylbilane <=> Uroporphyrinogen III. Hydroxymethylbilane <=> Uroporphyrinogen III + H2O (R03165, EC 4.2.1.75). Catalysed by uroporphyrinogen-III synthase: UROS (104329481).
Step 7: Uroporphyrinogen III <=> Coproporphyrinogen III. Uroporphyrinogen III <=> Coproporphyrinogen III + 4 CO2 (R03197, EC 4.1.1.37). Catalysed by uroporphyrinogen decarboxylase: UROD (104339526).
Step 8: Coproporphyrinogen III <=> Protoporphyrinogen IX. Reaction R03220 or R06895. No gene is listed for this step.
Step 9: Protoporphyrinogen IX => Protoporphyrin. Reaction R03222 or R09489 or R12605. No gene is listed for this step.
Step 10: Protoporphyrin <=> Heme. Protoporphyrin + Fe2+ <=> Heme + 2 H+ (R00310, EC 4.98.1.1). Catalysed by protoporphyrin/coproporphyrin ferrochelatase: FECH (104328502).

## C5 isoprenoid biosynthesis, mevalonate pathway (module M00095, partly present)
Step 1: Acetyl-CoA <=> Acetoacetyl-CoA. 2 Acetyl-CoA <=> CoA + Acetoacetyl-CoA (R00238, EC 2.3.1.16, 2.3.1.9). Catalysed by acetyl-CoA C-acetyltransferase: ACAT1 (104333069), ACAT2 (104334702); acetyl-CoA acyltransferase 2: ACAA2 (104335613); acetyl-CoA acyltransferase: HADHB (104337459); acetyl-CoA acyltransferase 1: ACAA1 (104337185).
Step 2: Acetoacetyl-CoA + Acetyl-CoA <=> (S)-3-Hydroxy-3-methylglutaryl-CoA. (S)-3-Hydroxy-3-methylglutaryl-CoA + CoA <=> Acetyl-CoA + H2O + Acetoacetyl-CoA (R01978, EC 2.3.3.10). Catalysed by hydroxymethylglutaryl-CoA synthase: HMGCS2 (104333722), HMGCS1 (104337695).
Step 3: (S)-3-Hydroxy-3-methylglutaryl-CoA <=> (R)-Mevalonate. (R)-Mevalonate + CoA + 2 NADP+ <=> (S)-3-Hydroxy-3-methylglutaryl-CoA + 2 NADPH + 2 H+ (R02082, EC 1.1.1.34). Catalysed by hydroxymethylglutaryl-CoA reductase (NADPH): HMGCR (104331138).
Step 4: (R)-Mevalonate <=> (R)-5-Phosphomevalonate. ATP + (R)-Mevalonate <=> ADP + (R)-5-Phosphomevalonate (R02245, EC 2.7.1.36). Catalysed by mevalonate kinase: MVK (104327797).
Step 5: (R)-5-Phosphomevalonate <=> (R)-5-Diphosphomevalonate. Reaction R03245. No gene is listed for this step.
Step 6: (R)-5-Diphosphomevalonate <=> Isopentenyl diphosphate. Reaction R01121. No gene is listed for this step.
Step 7: Isopentenyl diphosphate <=> Dimethylallyl diphosphate (R01123, EC 5.3.3.2). Catalysed by isopentenyl-diphosphate Delta-isomerase: IDI1 (104339023).

## Ornithine-ammonia cycle (module M00978, partly present)
Step 1: Ammonia <=> L-Glutamine. ATP + L-Glutamate + Ammonia <=> ADP + Orthophosphate + L-Glutamine (R00253, EC 6.3.1.2). Catalysed by glutamine synthetase: GLUL (104333705), 104335648.
Step 2: L-Glutamine <=> Carbamoyl phosphate. Reaction R00575. No gene is listed for this step.
Step 3: Carbamoyl phosphate <=> L-Citrulline. Carbamoyl phosphate + L-Ornithine <=> Orthophosphate + L-Citrulline (R01398, EC 2.1.3.3). Catalysed by ornithine carbamoyltransferase: OTC (104338642).
Step 4: L-Citrulline <=> N-(L-Arginino)succinate. ATP + L-Citrulline + L-Aspartate <=> AMP + Diphosphate + N-(L-Arginino)succinate (R01954, EC 6.3.4.5). Catalysed by argininosuccinate synthase: ASS1 (104329784).
Step 5: N-(L-Arginino)succinate <=> L-Arginine. N-(L-Arginino)succinate <=> Fumarate + L-Arginine (R01086, EC 4.3.2.1). Catalysed by argininosuccinate lyase: 104332773, 104332797.
Step 6: L-Arginine <=> CO2 + Ammonia. Reaction R13308. No gene is listed for this step.

## C10-C20 isoprenoid biosynthesis, bacteria (module M00364, partly present)
Step 1: Dimethylallyl diphosphate + Isopentenyl diphosphate <=> Geranyl diphosphate. Dimethylallyl diphosphate + Isopentenyl diphosphate <=> Diphosphate + Geranyl diphosphate (R01658, EC 2.5.1.1). Catalysed by geranylgeranyl diphosphate synthase, type III: GGPS1 (104328288).
Step 2: Geranyl diphosphate + Isopentenyl diphosphate <=> trans,trans-Farnesyl diphosphate. Geranyl diphosphate + Isopentenyl diphosphate <=> Diphosphate + trans,trans-Farnesyl diphosphate (R02003, EC 2.5.1.10). Catalysed by geranylgeranyl diphosphate synthase, type III: GGPS1.
Step 3: trans,trans-Farnesyl diphosphate + Isopentenyl diphosphate <=> Geranylgeranyl diphosphate. trans,trans-Farnesyl diphosphate + Isopentenyl diphosphate <=> Diphosphate + Geranylgeranyl diphosphate (R02061, EC 2.5.1.29). Catalysed by geranylgeranyl diphosphate synthase, type III: GGPS1.

## Further reactions
- Obtusifoliol <=> 4alpha-Methyl-5alpha-ergosta-8,14,24(28)-trien-3beta-ol. Obtusifoliol + 3 [Reduced NADPH---hemoprotein reductase] + 3 Oxygen <=> 4alpha-Methyl-5alpha-ergosta-8,14,24(28)-trien-3beta-ol + Formate + 3 [Oxidized NADPH---hemoprotein reductase] + 4 H2O (R05731, EC 1.14.14.154). Catalysed by sterol 14alpha-demethylase: CYP51A1 (104330896).
- 5-Dehydroavenasterol <=> Isofucosterol (R07487, EC 1.3.1.21). Catalysed by 7-dehydrocholesterol reductase: DHCR7 (104330746).
- Isofucosterol <=> beta-Sitosterol. Isofucosterol + NADPH + H+ <=> beta-Sitosterol + NADP+ (R07488, EC 1.3.1.-). Catalysed by Delta24-sterol reductase: DHCR24 (104328021).
- 5-Dehydroepisterol <=> 24-Methylenecholesterol (R07492, EC 1.3.1.21). Catalysed by 7-dehydrocholesterol reductase: DHCR7.
- 24-Methylenecholesterol <=> Campesterol. 24-Methylenecholesterol + NADPH + H+ <=> Campesterol + NADP+ (R07493, EC 1.3.1.-). Catalysed by Delta24-sterol reductase: DHCR24.
- trans,trans-Farnesyl diphosphate <=> Presqualene diphosphate. 2 trans,trans-Farnesyl diphosphate <=> Diphosphate + Presqualene diphosphate (R00702, EC 2.5.1.21). Catalysed by farnesyl-diphosphate farnesyltransferase: FDFT1 (104336469).
- Presqualene diphosphate <=> Squalene. Presqualene diphosphate + NADPH + H+ <=> Diphosphate + Squalene + NADP+ (R02872, EC 2.5.1.21). Catalysed by farnesyl-diphosphate farnesyltransferase: FDFT1.
- Squalene <=> (S)-2,3-Epoxysqualene. Squalene + Oxygen + [Reduced NADPH---hemoprotein reductase] <=> (S)-2,3-Epoxysqualene + [Oxidized NADPH---hemoprotein reductase] + H2O (R02874, EC 1.14.14.17). Catalysed by squalene monooxygenase: SQLE (104330492).
- (S)-2,3-Epoxysqualene <=> Lanosterol (R03199, EC 5.4.99.7). Catalysed by lanosterol synthase: LSS (104338891).
- Lanosterol <=> 4,4-Dimethyl-5alpha-cholesta-8,14,24-trien-3beta-ol. Lanosterol + 3 [Reduced NADPH---hemoprotein reductase] + 3 Oxygen <=> 4,4-Dimethyl-5alpha-cholesta-8,14,24-trien-3beta-ol + Formate + 3 [Oxidized NADPH---hemoprotein reductase] + 4 H2O (R05640, EC 1.14.14.154). Catalysed by sterol 14alpha-demethylase: CYP51A1.
- 4,4-Dimethyl-5alpha-cholesta-8,14,24-trien-3beta-ol <=> 14-Demethyllanosterol. 14-Demethyllanosterol + NADP+ <=> 4,4-Dimethyl-5alpha-cholesta-8,14,24-trien-3beta-ol + NADPH + H+ (R05639, EC 1.3.1.70). Catalysed by Delta14-sterol reductase (lamin-B receptor): LBR (104331966).
- 14-Demethyllanosterol <=> 4alpha-Methylzymosterol-4-carboxylate. 14-Demethyllanosterol + 6 Ferrocytochrome b5 + 3 Oxygen + 6 H+ <=> 4alpha-Methylzymosterol-4-carboxylate + 6 Ferricytochrome b5 + 4 H2O (R07509, EC 1.14.18.9). Catalysed by methylsterol monooxygenase: MSMO1 (104331592).
- 4alpha-Methylzymosterol-4-carboxylate <=> 3-Keto-4-methylzymosterol. 4alpha-Methylzymosterol-4-carboxylate + NADP+ <=> 3-Keto-4-methylzymosterol + NADPH + H+ + CO2 (R07494, EC 1.1.1.170). Catalysed by sterol-4alpha-carboxylate 3-dehydrogenase (decarboxylating): NSDHL (104333410).
- 3-Keto-4-methylzymosterol <=> 4alpha-Methylzymosterol. 3-Keto-4-methylzymosterol + NADPH + H+ <=> 4alpha-Methylzymosterol + NADP+ (R07495, EC 1.1.1.270). Catalysed by 17beta-estradiol 17-dehydrogenase / 3beta-hydroxysteroid 3-dehydrogenase: HSD17B7 (104333725).
- 4alpha-Methylzymosterol <=> 4alpha-Carboxy-5alpha-cholesta-8,24-dien-3beta-ol. 4alpha-Methylzymosterol + 6 Ferrocytochrome b5 + 3 Oxygen + 6 H+ <=> 4alpha-Carboxy-5alpha-cholesta-8,24-dien-3beta-ol + 6 Ferricytochrome b5 + 4 H2O (R12403, EC 1.14.18.9). Catalysed by methylsterol monooxygenase: MSMO1.
- 4alpha-Carboxy-5alpha-cholesta-8,24-dien-3beta-ol <=> Zymosterone. 4alpha-Carboxy-5alpha-cholesta-8,24-dien-3beta-ol + NADP+ <=> Zymosterone + NADPH + H+ + CO2 (R12404, EC 1.1.1.170). Catalysed by sterol-4alpha-carboxylate 3-dehydrogenase (decarboxylating): NSDHL.
- Zymosterone <=> Zymosterol. Zymosterone + NADPH + H+ <=> Zymosterol + NADP+ (R12405, EC 1.1.1.270). Catalysed by 17beta-estradiol 17-dehydrogenase / 3beta-hydroxysteroid 3-dehydrogenase: HSD17B7.
- OPC8-CoA <=> trans-2-Enoyl-OPC8-CoA. OPC8-CoA + FAD <=> trans-2-Enoyl-OPC8-CoA + FADH2 (R07888, EC 1.3.3.6). Catalysed by acyl-CoA oxidase: ACOX3 (104331084), ACOX1 (104337272).
- 3-Oxo-OPC8-CoA <=> OPC6-CoA. OPC6-CoA + Acetyl-CoA <=> CoA + 3-Oxo-OPC8-CoA (R07891, EC 2.3.1.16). Catalysed by acetyl-CoA acyltransferase 1: ACAA1.
- OPC6-CoA <=> trans-2-Enoyl-OPC6-CoA. OPC6-CoA + FAD <=> trans-2-Enoyl-OPC6-CoA + FADH2 (R07892, EC 1.3.3.6). Catalysed by acyl-CoA oxidase: ACOX3, ACOX1.
- 3-Oxo-OPC6-CoA <=> OPC4-CoA. OPC4-CoA + Acetyl-CoA <=> CoA + 3-Oxo-OPC6-CoA (R07895, EC 2.3.1.16). Catalysed by acetyl-CoA acyltransferase 1: ACAA1.
- OPC4-CoA <=> trans-2-Enoyl-OPC4-CoA. OPC4-CoA + FAD <=> trans-2-Enoyl-OPC4-CoA + FADH2 (R07896, EC 1.3.3.6). Catalysed by acyl-CoA oxidase: ACOX3, ACOX1.
- 3-Oxo-OPC4-CoA <=> (+)-7-Isojasmonic acid CoA. (+)-7-Isojasmonic acid CoA + Acetyl-CoA <=> CoA + 3-Oxo-OPC4-CoA (R07899, EC 2.3.1.16). Catalysed by acetyl-CoA acyltransferase 1: ACAA1.
- 3-Methyl-2-oxobutanoic acid <=> L-Valine. L-Valine + 2-Oxoglutarate <=> 3-Methyl-2-oxobutanoic acid + L-Glutamate (R01214, EC 2.6.1.42). Catalysed by branched-chain amino acid aminotransferase: BCAT1 (104327201).
- (S)-3-Methyl-2-oxopentanoic acid <=> L-Isoleucine. L-Isoleucine + 2-Oxoglutarate <=> (S)-3-Methyl-2-oxopentanoic acid + L-Glutamate (R02199, EC 2.6.1.42). Catalysed by branched-chain amino acid aminotransferase: BCAT1.
- alpha-D-Sedoheptulopyranose 7-phosphate <=> 2-epi-5-epi-Valiolone. alpha-D-Sedoheptulopyranose 7-phosphate <=> 2-epi-5-epi-Valiolone + Orthophosphate (R10937, EC 4.2.3.152). Catalysed by 2-epi-5-epi-valiolone synthase: 104331381.
- Riboflavin <=> FMN. ATP + Riboflavin <=> ADP + FMN (R00549, EC 2.7.1.26). Catalysed by riboflavin kinase: 104333389, 104333400.
- 4-Hydroxybenzoate + all-trans-Polyprenyl diphosphate <=> 4-Hydroxy-3-polyprenylbenzoate. all-trans-Polyprenyl diphosphate + 4-Hydroxybenzoate <=> 4-Hydroxy-3-polyprenylbenzoate + Diphosphate (R05000, EC 2.5.1.39). Catalysed by 4-hydroxybenzoate polyprenyltransferase: COQ2 (104331654).
- 2-Methoxy-6-all-trans-polyprenyl-1,4-benzoquinol <=> 5-Methoxy-2-methyl-3-(all-trans-polyprenyl)benzene-1,4-diol. S-Adenosyl-L-methionine + 2-Methoxy-6-all-trans-polyprenyl-1,4-benzoquinol <=> S-Adenosyl-L-homocysteine + 5-Methoxy-2-methyl-3-(all-trans-polyprenyl)benzene-1,4-diol (R09737, EC 2.1.1.201). Catalysed by 2-methoxy-6-polyprenyl-1,4-benzoquinol methylase: COQ5 (104331443).
- 5-Methoxy-2-methyl-3-(all-trans-polyprenyl)benzene-1,4-diol <=> 3-Demethylubiquinol. 5-Methoxy-2-methyl-3-(all-trans-polyprenyl)benzene-1,4-diol + Reduced acceptor + Oxygen <=> 3-Demethylubiquinol + Acceptor + H2O (R12067, EC 1.14.99.60). Catalysed by 3-demethoxyubiquinol 3-hydroxylase: COQ7 (104333695).
- D-Mannose 6-phosphate <=> D-Mannose 1-phosphate (R01818, EC 5.4.2.8). Catalysed by phosphomannomutase: PMM1 (104329879), PMM2 (104331038).
- D-Mannose 1-phosphate <=> GDP-mannose. GTP + D-Mannose 1-phosphate <=> Diphosphate + GDP-mannose (R00885, EC 2.7.7.13). Catalysed by mannose-1-phosphate guanylyltransferase: GMPPA (104328571).
- Glycine <=> 5-Aminolevulinate. Succinyl-CoA + Glycine <=> 5-Aminolevulinate + CoA + CO2 (R00830, EC 2.3.1.37). Catalysed by 5-aminolevulinate synthase: ALAS1 (104336639).
- L-Methionine <=> S-Adenosyl-L-methionine. Orthophosphate + Diphosphate + S-Adenosyl-L-methionine <=> ATP + L-Methionine + H2O (R00177, EC 2.5.1.6). Catalysed by S-adenosylmethionine synthetase: MAT2B (104332199), MAT1A (104333619).
- L-Tryptophan <=> Tryptamine. L-Tryptophan <=> Tryptamine + CO2 (R00685, EC 4.1.1.105, 4.1.1.28). Catalysed by aromatic-L-amino-acid/L-tryptophan decarboxylase: DDC (104335940).
- Citrate <=> cis-Aconitate. Citrate <=> cis-Aconitate + H2O (R01325, EC 4.2.1.3). Catalysed by aconitate hydratase: ACO2 (104329878), ACO1 (104337929).
- cis-Aconitate <=> Isocitrate. Isocitrate <=> cis-Aconitate + H2O (R01900, EC 4.2.1.3). Catalysed by aconitate hydratase: ACO2, ACO1.
- (S)-Malate <=> Oxaloacetate. (S)-Malate + NAD+ <=> Oxaloacetate + NADH + H+ (R00342, EC 1.1.1.37). Catalysed by malate dehydrogenase: MDH1 (104333348); malate dehydrogenase: MDH2 (104333649).
- Amylose <=> Starch (R02110, EC 2.4.1.18). Catalysed by 1,4-alpha-glucan branching enzyme: GBE1 (104337337).
- L-Aspartate <=> beta-Alanine. L-Aspartate <=> beta-Alanine + CO2 (R00489, EC 4.1.1.11, 4.1.1.15). Catalysed by glutamate decarboxylase: GAD1 (104329038), GAD2 (104339303); sulfinoalanine decarboxylase / aspartate 1-decarboxylase: GADL1 (104332632).
- dTDP-glucose <=> dTDP-4-oxo-6-deoxy-D-glucose. dTDP-glucose <=> dTDP-4-oxo-6-deoxy-D-glucose + H2O (R06513, EC 4.2.1.46). Catalysed by dTDP-glucose 4,6-dehydratase: TGDS (104336519).
- Phenylpyruvate <=> L-Phenylalanine. L-Phenylalanine + 2-Oxoglutarate <=> Phenylpyruvate + L-Glutamate (R00694, EC 2.6.1.1, 2.6.1.5). Catalysed by tyrosine aminotransferase: TAT (104339224); aspartate aminotransferase, cytoplasmic: GOT1 (104338943); aspartate aminotransferase, mitochondrial: GOT2 (104328587).
- 24-Methylenecholesterol <=> 24-epi-Campesterol. 24-Methylenecholesterol + NADPH + H+ <=> 24-epi-Campesterol + NADP+ (R11096, EC 1.3.1.-). Catalysed by Delta24-sterol reductase: DHCR24.
- trans,trans-Farnesyl diphosphate <=> ditrans,polycis-Polyprenyl diphosphate. trans,trans-Farnesyl diphosphate + n Isopentenyl diphosphate <=> ditrans,polycis-Polyprenyl diphosphate + n Diphosphate (R05556, EC 2.5.1.87). Catalysed by ditrans,polycis-polyprenyl diphosphate synthase: DHDDS (104337492); dehydrodolichyl diphosphate syntase complex subunit NUS1: NUS1 (104338781).
- trans,trans-Farnesyl diphosphate <=> all-trans-Decaprenyl diphosphate. trans,trans-Farnesyl diphosphate + 7 Isopentenyl diphosphate <=> all-trans-Decaprenyl diphosphate + 7 Diphosphate (R09249, EC 2.5.1.91). Catalysed by decaprenyl-diphosphate synthase subunit 1: PDSS1 (104339004); decaprenyl-diphosphate synthase subunit 2: PDSS2 (104331744).
- trans,trans-Farnesyl diphosphate <=> S-Farnesyl protein. trans,trans-Farnesyl diphosphate + Protein-cysteine <=> S-Farnesyl protein + Diphosphate (R09844, EC 2.5.1.58). Catalysed by protein farnesyltransferase/geranylgeranyltransferase type-1 subunit alpha: 104333561.
- S-Farnesyl protein <=> Protein C-terminal S-farnesyl-L-cysteine. S-Farnesyl protein + H2O <=> Protein C-terminal S-farnesyl-L-cysteine + Peptide (R09845, EC 3.4.24.84). Catalysed by STE24 endopeptidase: ZMPSTE24 (104328072).
- Protein C-terminal S-farnesyl-L-cysteine <=> Protein C-terminal S-farnesyl-L-cysteine methyl ester. S-Adenosyl-L-methionine + Protein C-terminal S-farnesyl-L-cysteine <=> S-Adenosyl-L-homocysteine + Protein C-terminal S-farnesyl-L-cysteine methyl ester (R04496, EC 2.1.1.100). Catalysed by protein-S-isoprenylcysteine O-methyltransferase: ICMT (104333813).
- Farnesylcysteine <=> 2-trans,6-trans-Farnesal. Farnesylcysteine + Oxygen + H2O <=> 2-trans,6-trans-Farnesal + L-Cysteine + Hydrogen peroxide (R09562, EC 1.8.3.5, 1.8.3.6). Catalysed by prenylcysteine oxidase / farnesylcysteine lyase: PCYOX1L (104330563), PCYOX1 (104332565).
- Lanosterol <=> 4,4-Dimethyl-5alpha-cholesta-8,14,24-trien-3beta-ol. Lanosterol + 6 Reduced ferredoxin + 6 H+ + 3 Oxygen <=> 4,4-Dimethyl-5alpha-cholesta-8,14,24-trien-3beta-ol + Formate + 6 Oxidized ferredoxin + 4 H2O (R12323, EC 1.14.15.36). Catalysed by sterol 14alpha-demethylase: CYP51A1.
- Zymosterol <=> 5alpha-Cholest-8-en-3beta-ol. Zymosterol + NADPH + H+ <=> 5alpha-Cholest-8-en-3beta-ol + NADP+ (R07498, EC 1.3.1.72). Catalysed by Delta24-sterol reductase: DHCR24.
- Acyl-carrier protein + Malonyl-CoA <=> Malonyl-[acyl-carrier protein]. Malonyl-CoA + Acyl-carrier protein <=> CoA + Malonyl-[acyl-carrier protein] (R01626, EC 2.3.1.39). Catalysed by [acyl-carrier-protein] S-malonyltransferase: MCAT (104327012).
- Acetyl-CoA + Oxaloacetate <=> Citrate. ATP + Citrate + CoA <=> ADP + Orthophosphate + Acetyl-CoA + Oxaloacetate (R00352, EC 2.3.3.8). Catalysed by ATP citrate (pro-S)-lyase: ACLY (104330596).
- Acetyl-CoA <=> Malonyl-CoA. ATP + Acetyl-CoA + HCO3- <=> ADP + Orthophosphate + Malonyl-CoA (R00742, EC 6.4.1.2). Catalysed by acetyl-CoA carboxylase / biotin carboxylase 2: ACACB (104331924); acetyl-CoA carboxylase / biotin carboxylase 1: ACACA (104333136).
- Acetaldehyde <=> Acetate. Acetaldehyde + NAD+ + H2O <=> Acetate + NADH + H+ (R00710, EC 1.2.1.3). Catalysed by aldehyde dehydrogenase (NAD+): ALDH2 (104335305), ALDH3A2 (104339644); aldehyde dehydrogenase family 9 member A1: ALDH9A1 (104333710); aldehyde dehydrogenase family 7 member A1: ALDH7A1 (104327313).
- Acetate <=> Acetyl-CoA. ATP + Acetate + CoA <=> AMP + Diphosphate + Acetyl-CoA (R00235, EC 6.2.1.1). Catalysed by acetyl-CoA synthetase: 104334007, ACSS1 (104334348), ACSS2 (104338327).
- Propanoyl-CoA + Acetyl-CoA <=> 2-Methylacetoacetyl-CoA. Propanoyl-CoA + Acetyl-CoA <=> CoA + 2-Methylacetoacetyl-CoA (R00927, EC 2.3.1.16). Catalysed by acetyl-CoA acyltransferase 2: ACAA2; acetyl-CoA acyltransferase: HADHB; acetyl-CoA acyltransferase 1: ACAA1.
- Acetaldehyde <=> Acetate. Acetaldehyde + NADP+ + H2O <=> Acetate + NADPH + H+ (R00711, EC 1.2.1.5). Catalysed by aldehyde dehydrogenase (NAD(P)+): 104328554, 104328555.
- Very-long-chain acyl-CoA + Malonyl-CoA <=> Very-long-chain 3-oxoacyl-CoA. Very-long-chain acyl-CoA + Malonyl-CoA <=> Very-long-chain 3-oxoacyl-CoA + CO2 + CoA (R10825, EC 2.3.1.199). Catalysed by elongation of very long chain fatty acids protein 6: ELOVL6 (104327253); elongation of very long chain fatty acids protein 2: ELOVL2 (104326707); elongation of very long chain fatty acids protein 5: ELOVL5 (104336489); elongation of very long chain fatty acids protein 1: ELOVL1 (104338814); elongation of very long chain fatty acids protein 4: ELOVL4 (104330427), 104333015; elongation of very long chain fatty acids protein 7: ELOVL7 (104337717).
- Malonyl-CoA <=> Dodecanoyl-[acyl-carrier protein]. Malonyl-CoA + Acetyl-CoA <=> Dodecanoyl-[acyl-carrier protein] (R11671). Catalysed by [acyl-carrier-protein] S-malonyltransferase: MCAT.
- 4-Hydroxybenzoate + all-trans-Nonaprenyl diphosphate <=> 3-Nonaprenyl-4-hydroxybenzoate. all-trans-Nonaprenyl diphosphate + 4-Hydroxybenzoate <=> Diphosphate + 3-Nonaprenyl-4-hydroxybenzoate (R07273, EC 2.5.1.39). Catalysed by 4-hydroxybenzoate polyprenyltransferase: COQ2.
- (9Z,12Z,15Z)-Octadecatrienoic acid <=> Stearidonic acid. (9Z,12Z,15Z)-Octadecatrienoic acid + Reduced acceptor + Oxygen <=> Stearidonic acid + Acceptor + 2 H2O (R07861, EC 1.14.19.-). Catalysed by acyl-CoA 6-desaturase (Delta-6 desaturase): FADS2 (104339401).
- L-Aspartate <=> Oxaloacetate. L-Aspartate + 2-Oxoglutarate <=> Oxaloacetate + L-Glutamate (R00355, EC 2.6.1.1). Catalysed by aspartate aminotransferase, cytoplasmic: GOT1; aspartate aminotransferase, mitochondrial: GOT2.
- Pyruvate <=> Phosphoenolpyruvate. ATP + Pyruvate <=> ADP + Phosphoenolpyruvate (R00200, EC 2.7.1.40). Catalysed by pyruvate kinase: PKM (104330618).
- Pyruvate <=> Acetyl-CoA. Pyruvate + CoA + NAD+ <=> Acetyl-CoA + CO2 + NADH + H+ (R00209, EC 1.2.1.104). Catalysed by pyruvate dehydrogenase E1 component subunit alpha: PDHA1 (104334997); pyruvate dehydrogenase E1 component subunit beta: PDHB (104331362); dihydrolipoyl dehydrogenase: DLD; pyruvate dehydrogenase E2 component (dihydrolipoyllysine-residue acetyltransferase): DLAT (104338595).
- Oxaloacetate <=> Phosphoenolpyruvate. GTP + Oxaloacetate <=> GDP + Phosphoenolpyruvate + CO2 (R00431, EC 4.1.1.32). Catalysed by phosphoenolpyruvate carboxykinase (GTP): PCK1 (104328793).
- Oxaloacetate <=> Phosphoenolpyruvate. ITP + Oxaloacetate <=> IDP + Phosphoenolpyruvate + CO2 (R00726, EC 4.1.1.32). Catalysed by phosphoenolpyruvate carboxykinase (GTP): PCK1.
- Sinapyl alcohol <=> Syringyl lignin (R03919, EC 1.11.1.7). Catalysed by peroxiredoxin 6: PRDX6 (104333761).
- 3,4-Dihydroxy-L-phenylalanine <=> Dopamine. 3,4-Dihydroxy-L-phenylalanine <=> Dopamine + CO2 (R02080, EC 4.1.1.28). Catalysed by aromatic-L-amino-acid/L-tryptophan decarboxylase: DDC.
- Dopamine <=> 3,4-Dihydroxyphenylacetaldehyde. Dopamine + H2O + Oxygen <=> 3,4-Dihydroxyphenylacetaldehyde + Ammonia + Hydrogen peroxide (R04300, EC 1.4.3.21, 1.4.3.4). Catalysed by monoamine oxidase: 104327685, 104327733; primary-amine oxidase: 104338694, 104338695, 104338696.
- L-Tyrosine <=> 3-(4-Hydroxyphenyl)pyruvate. L-Tyrosine + H2O + Oxygen <=> 3-(4-Hydroxyphenyl)pyruvate + Ammonia + Hydrogen peroxide (R00729, EC 1.4.3.2). Catalysed by L-amino-acid oxidase: IL4I1 (104328438).
- L-Tyrosine <=> 3,4-Dihydroxy-L-phenylalanine. L-Tyrosine + Oxygen <=> 3,4-Dihydroxy-L-phenylalanine + H2O (R00731, EC 1.14.18.1). Catalysed by tyrosinase: TYR (104327638).
- L-Tyrosine <=> 3-(4-Hydroxyphenyl)pyruvate. L-Tyrosine + 2-Oxoglutarate <=> 3-(4-Hydroxyphenyl)pyruvate + L-Glutamate (R00734, EC 2.6.1.1, 2.6.1.5). Catalysed by tyrosine aminotransferase: TAT; aspartate aminotransferase, cytoplasmic: GOT1; aspartate aminotransferase, mitochondrial: GOT2.
- L-Tyrosine <=> Tyramine. L-Tyrosine <=> Tyramine + CO2 (R00736, EC 4.1.1.28). Catalysed by aromatic-L-amino-acid/L-tryptophan decarboxylase: DDC.
- Tyramine <=> Dopamine. Tyramine + Oxygen + NADH + H+ <=> Dopamine + NAD+ + H2O (R02383, EC 1.14.18.1). Catalysed by tyrosinase: TYR.
- L-Tyrosine <=> 3,4-Dihydroxy-L-phenylalanine. L-Tyrosine + Tetrahydrobiopterin + Oxygen <=> 3,4-Dihydroxy-L-phenylalanine + 4a-Hydroxytetrahydrobiopterin (R07212, EC 1.14.16.2). Catalysed by tyrosine 3-monooxygenase: TH (104330119), 104338293.
- Coniferyl alcohol <=> Guaiacyl lignin (R02596, EC 1.11.1.7). Catalysed by peroxiredoxin 6: PRDX6.
- 4-Coumaryl alcohol <=> p-Hydroxyphenyl lignin (R04007, EC 1.11.1.7). Catalysed by peroxiredoxin 6: PRDX6.
- Dimethylallyl diphosphate <=> tRNA containing 6-isopentenyladenosine. Dimethylallyl diphosphate + tRNA adenine <=> Diphosphate + tRNA containing 6-isopentenyladenosine (R01122, EC 2.5.1.75). Catalysed by tRNA dimethylallyltransferase: TRIT1 (104336203).
- Menaquinone <=> 2,3-Epoxymenaquinone. 2,3-Epoxymenaquinone + Dithiothreitol <=> Menaquinone + Oxidized dithiothreitol + H2O (R09992, EC 1.17.4.4). Catalysed by vitamin-K-epoxide reductase (warfarin-sensitive): VKORC1L1 (104332795).
- Phylloquinone <=> Vitamin K1 epoxide. Phylloquinone + Oxidized dithiothreitol + H2O <=> Vitamin K1 epoxide + Dithiothreitol (R03511, EC 1.17.4.4). Catalysed by vitamin-K-epoxide reductase (warfarin-sensitive): VKORC1L1.
- L-Histidine <=> Histamine. L-Histidine <=> Histamine + CO2 (R01167, EC 4.1.1.22). Catalysed by histidine decarboxylase: HDC (104334607).
- 2-Oxoglutarate <=> Succinyl-CoA. 2-Oxoglutarate + CoA + NAD+ <=> Succinyl-CoA + CO2 + NADH + H+ (R08549, EC 1.2.1.105). Catalysed by 2-oxoglutarate dehydrogenase E1 component: OGDH (104338116), OGDHL (104338469); dihydrolipoyl dehydrogenase: DLD; 2-oxoglutarate dehydrogenase E2 component (dihydrolipoamide succinyltransferase): DLST (104333665).
- L-Glutamate <=> L-Glutamyl 5-phosphate. ATP + L-Glutamate <=> ADP + L-Glutamyl 5-phosphate (R00239, EC 2.7.2.11). Catalysed by delta-1-pyrroline-5-carboxylate synthetase: ALDH18A1 (104326828).
- Uroporphyrinogen I <=> Coproporphyrinogen I. Uroporphyrinogen I <=> Coproporphyrinogen I + 4 CO2 (R04972, EC 4.1.1.37). Catalysed by uroporphyrinogen decarboxylase: UROD.
- Heme <=> Biliverdin. Heme + 3 [Reduced NADPH---hemoprotein reductase] + 3 Oxygen <=> Biliverdin + CO + Fe2+ + 3 [Oxidized NADPH---hemoprotein reductase] + 3 H2O (R00311, EC 1.14.14.18). Catalysed by heme oxygenase 1: HMOX1 (104338020); heme oxygenase 2: HMOX2 (104331023).
- Heme <=> Heme O. Heme + H2O + trans,trans-Farnesyl diphosphate <=> Heme O + Diphosphate (R07411, EC 2.5.1.141). Catalysed by heme o synthase: COX10 (104334883).
- Heme O <=> Heme A. Heme O + H2O + 2 Acceptor <=> Heme A + 2 Reduced acceptor (R07412, EC 1.17.99.9). Catalysed by heme a synthase: COX15 (104338196).
- 3-Phospho-D-glycerate <=> 3-Phospho-D-glyceroyl phosphate. ATP + 3-Phospho-D-glycerate <=> ADP + 3-Phospho-D-glyceroyl phosphate (R01512, EC 2.7.2.3). Catalysed by phosphoglycerate kinase: PGK1 (104339109).
- L-Serine <=> Pyruvate. L-Serine <=> Pyruvate + Ammonia (R00220, EC 4.3.1.19). Catalysed by threonine dehydratase: 104333638.
- L-Serine <=> O-Phospho-L-serine. O-Phospho-L-serine + H2O <=> L-Serine + Orthophosphate (R00582, EC 3.1.3.3). Catalysed by phosphoserine phosphatase: PSPH (104329382).
- O-Phospho-L-serine <=> 3-Phosphonooxypyruvate. O-Phospho-L-serine + 2-Oxoglutarate <=> 3-Phosphonooxypyruvate + L-Glutamate (R04173, EC 2.6.1.52). Catalysed by phosphoserine aminotransferase: PSAT1 (104333387).
- L-Serine <=> L-Cysteine. L-Serine + Hydrogen sulfide <=> L-Cysteine + H2O (R00891, EC 4.2.1.22). Catalysed by cystathionine beta-synthase: 104327697, 104327742.
- L-Serine <=> L-Cystathionine. L-Serine + L-Homocysteine <=> L-Cystathionine + H2O (R01290, EC 4.2.1.22). Catalysed by cystathionine beta-synthase: 104327697, 104327742.
- L-Cystathionine <=> L-Cysteine. L-Cystathionine + H2O <=> L-Cysteine + Ammonia + 2-Oxobutanoate (R01001, EC 4.4.1.1). Catalysed by cystathionine gamma-lyase: CTH (104332018).
- L-Cystathionine <=> L-Homocysteine. L-Cystathionine + H2O <=> L-Homocysteine + Ammonia + Pyruvate (R01286, EC 4.4.1.13). Catalysed by kynurenine---oxoglutarate transaminase / cysteine-S-conjugate beta-lyase / glutamine---phenylpyruvate transaminase: CCBL1 (104329375), KYAT3 (104338845).
- L-Homocysteine <=> L-Methionine. 5-Methyltetrahydrofolate + L-Homocysteine <=> Tetrahydrofolate + L-Methionine (R00946, EC 2.1.1.13). Catalysed by 5-methyltetrahydrofolate--homocysteine methyltransferase: MTR (104328295).
- 2-Oxo-5-methylthiopentanoic acid <=> Homomethionine. 2-Oxo-5-methylthiopentanoic acid + L-Amino acid <=> Homomethionine + 2-Oxo acid (R08622, EC 2.6.1.-). Catalysed by branched-chain amino acid aminotransferase: BCAT1.
- L-Homocysteine <=> L-Methionine. Betaine + L-Homocysteine <=> N,N-Dimethylglycine + L-Methionine (R02821, EC 2.1.1.5). Catalysed by betaine-homocysteine S-methyltransferase: 104330961.
- D-Glycerate <=> 2-Phospho-D-glycerate. D-Glycerate + ATP <=> 2-Phospho-D-glycerate + ADP (R08572, EC 2.7.1.165). Catalysed by glycerate 2-kinase: GLYCTK (104336642).
- 2-Phospho-D-glycerate <=> Phosphoenolpyruvate. 2-Phospho-D-glycerate <=> Phosphoenolpyruvate + H2O (R00658, EC 4.2.1.11). Catalysed by enolase 1/2/3: ENO2 (104327134), ENO1 (104336058); enolase 4: ENO4 (104329520).
- 2-Phospho-D-glycerate <=> 3-Phospho-D-glycerate (R01518, EC 5.4.2.11). Catalysed by 2,3-bisphosphoglycerate-dependent phosphoglycerate mutase: PGAM1 (104332273); bisphosphoglycerate/phosphoglycerate mutase: BPGM (104337122).
- Ammonia <=> L-Glutamine. L-Glutamine + H2O <=> L-Glutamate + Ammonia (R00256, EC 3.5.1.2). Catalysed by glutaminase: GLS (104328406).
- L-Proline <=> (S)-1-Pyrroline-5-carboxylate. L-Proline + NAD+ <=> (S)-1-Pyrroline-5-carboxylate + NADH + H+ (R01248, EC 1.5.1.2). Catalysed by pyrroline-5-carboxylate reductase: PYCR1 (104327689), PYCR3 (104329435).
- L-Proline <=> (S)-1-Pyrroline-5-carboxylate. L-Proline + NADP+ <=> (S)-1-Pyrroline-5-carboxylate + NADPH + H+ (R01251, EC 1.5.1.2). Catalysed by pyrroline-5-carboxylate reductase: PYCR1, PYCR3.
- L-Proline <=> (S)-1-Pyrroline-5-carboxylate. L-Proline + Quinone <=> (S)-1-Pyrroline-5-carboxylate + Hydroquinone (R01253, EC 1.5.5.2). Catalysed by proline dehydrogenase: PRODH (104328909).
- ATP + Glycerol <=> ADP + sn-Glycerol 3-phosphate (R00847, EC 2.7.1.30). Catalysed by glycerol kinase: GK (104338659).
- ADP <=> ATP. ATP + H2O <=> ADP + Orthophosphate (R00086, EC 3.6.1.15, 3.6.1.5, 3.6.1.-). Catalysed by adenosinetriphosphatase: ENTPD2 (104329739); apyrase: ENTPD3 (104332642), ENTPD1 (104338194), ENTPD8 (104338627), 104338629, 104338630; nucleoside-triphosphatase: NTPCR (104329192).
- ATP + 1-Acylglycerol <=> ADP + 1-Acyl-sn-glycerol 3-phosphate (R02757, EC 2.7.1.94). Catalysed by acylglycerol kinase: AGK (104328004).
- Links 1-Acylglycerol and Glycerol. 1-Acylglycerol + H2O <=> Glycerol + Fatty acid (R01351, EC 3.1.1.23). Catalysed by acylglycerol lipase: MGLL (104329960).
- Links Glycerol and D-Glyceraldehyde. Glycerol + NAD+ <=> D-Glyceraldehyde + NADH + H+ (R01036, EC 1.1.1.21). Catalysed by aldehyde reductase: 104337123, 104337134, 104337135, 104337136.
- Links D-Glyceraldehyde and D-Glycerate. D-Glyceraldehyde + NAD+ + H2O <=> D-Glycerate + NADH + H+ (R01752, EC 1.2.1.3). Catalysed by aldehyde dehydrogenase (NAD+): ALDH2, ALDH3A2; aldehyde dehydrogenase family 9 member A1: ALDH9A1; aldehyde dehydrogenase family 7 member A1: ALDH7A1.
- Links Glycerol and Triacylglycerol. Glycerol + Fatty acid <=> Triacylglycerol (R01350, EC 3.1.1.34). Catalysed by lipoprotein lipase: LPL (104330190).
- Links Triacylglycerol and 1,2-Diacyl-sn-glycerol. Triacylglycerol + H2O <=> 1,2-Diacyl-sn-glycerol + Fatty acid (R02250, EC 3.1.1.3). Catalysed by bile salt-stimulated lipase: CEL (104329618); pancreatic triacylglycerol lipase: 104329498; pancreatic lipase-related protein 3: 104329497, 104329517; patatin-like phospholipase domain-containing protein 2: PNPLA2 (104326726), 104326998; hepatic triacylglycerol lipase: LIPC (104330651); endothelial lipase: LIPG (104335614).
- 1,2-Diacyl-sn-glycerol <=> Phosphatidate. Phosphatidate + H2O <=> 1,2-Diacyl-sn-glycerol + Orthophosphate (R02239, EC 3.1.3.4). Catalysed by phospholipid phosphatase: PLPP3 (104328032), PLPP2 (104335032), PLPP1 (104337791); phosphatidate phosphatase LPIN: LPIN2 (104326623), LPIN1 (104332035), LPIN3 (104339553); diacylglycerol diphosphate phosphatase / phosphatidate phosphatase: PLPP4 (104332339), PLPP5 (104335045).
- Phosphatidylserine <=> Phosphatidylethanolamine. Phosphatidylserine <=> Phosphatidylethanolamine + CO2 (R02055, EC 4.1.1.65). Catalysed by phosphatidylserine decarboxylase: PISD (104331416).
- Phosphatidylethanolamine <=> Phosphatidate. Phosphatidylethanolamine + H2O <=> Ethanolamine + Phosphatidate (R02051, EC 3.1.4.4). Catalysed by phospholipase D1/2: PLD1 (104334408); phospholipase D3/4: PLD4 (104338417), PLD3 (104339345).
- Phosphatidate <=> CDP-diacylglycerol. CTP + Phosphatidate <=> Diphosphate + CDP-diacylglycerol (R01799, EC 2.7.7.41). Catalysed by phosphatidate cytidylyltransferase: CDS2 (104331284), CDS1 (104335302).
- Phosphatidylcholine <=> Phosphatidate. Phosphatidylcholine + H2O <=> Phosphatidate + Choline (R01310, EC 3.1.4.4). Catalysed by phospholipase D1/2: PLD1; phospholipase D3/4: PLD4, PLD3.
